Transport in an organism or community that the file does not name
Subsystem of Model Exported from COBRA Toolbox (anvasquezre/cobrapy_pipeline), a genome-scale metabolic model of an organism or community that the file does not name. It holds 28 reactions.
The model file names no subsystems; reactions are grouped by the subsystem or pathway that their identifiers have in BiGG, VMH, KEGG or MetaCyc, so a group may be only a fragment of its pathway.

1. CH Biomass (CH_biomass)
   ch [cytoplasm] => ch [compartment x]

2. DNA Biomass (DNA_biomass)
   1.372 ATP [cytoplasm] + dntp [cytoplasm] => 1.372 ADP [cytoplasm] + DNA [compartment x]

3. Extracellular electron Transport (EET)
   2 Mediator Reduced [periplasm] + NAD+ [cytoplasm] <=> H+ [cytoplasm] + 2 Mediator Oxidiced [periplasm] + NADH [cytoplasm]

4. Mediator oxidized transporter via diffusion (Extracellular) (MET_Oxtp)
   Mediator Oxidiced [periplasm] <=> Mediator Oxidiced [extracellular space]

5. Extracellular electron Transport (EET_hypo)
   2.7 ATP [cytoplasm] + 2 Mediator Reduced [periplasm] + NAD+ [cytoplasm] <=> 2.7 ADP [cytoplasm] + H+ [cytoplasm] + 2 Mediator Oxidiced [periplasm] + NADH [cytoplasm]

6. LIP Biomass (LIP_biomass)
   lip [cytoplasm] => lip [compartment x]

7. LPS Biomass (LPS_biomass)
   ATP [cytoplasm] + Lps c [cytoplasm] => ADP [cytoplasm] + Lps c [compartment x]

8. PROT Biomass (PROT_biomass)
   am__L [cytoplasm] + 4.306 ATP [cytoplasm] => 4.306 ADP [cytoplasm] + prot [compartment x]

9. RNA Biomass (RNA_biomass)
   0.4 ATP [cytoplasm] + ntp [cytoplasm] => 0.4 ADP [cytoplasm] + RNA c [compartment x]

10. D lactate transport via diffusion (Extracellular) (D_LACtp)
   D-Lactate [periplasm] <=> H+ [extracellular space] + D-Lactate [extracellular space]

11. Glucose transport via difussion (Extracellular) (GLCtp)
   D-Glucose [periplasm] <=> D glucose external [extracellular space]

12. Butanol transport via diffusion (Extracellular) (BTOHtp)
   Butanol [periplasm] <=> Butanol [extracellular space]

13. Acetaldehyde transport via diffusion (Extracellular) (ACALDtp)
   Acetaldehyde [periplasm] <=> Acetaldehyde [extracellular space]

14. Ethanol transport via diffusion (Extracellular) (ETOHtp)
   Ethanol [periplasm] <=> Ethanol [extracellular space]

15. Phosphate transport via diffusion (Extracellular) (Pitp)
   Phosphate [periplasm] <=> Phosphate [extracellular space]

16. Mediator reduced transporter via diffusion (Extracellular) (MET_REDtp)
   Mediator Reduced [periplasm] <=> Mediator Reduced [extracellular space]

17. Proton transporter via protein membrane or diffusion (Htp)
   H+ [periplasm] => H+ [extracellular space]

18. Biomass Transformation (T_biomass_e)
   Biomass: total [compartment x] => Biomass: total [extracellular space]

19. D-glucose transport via PEP:Pyr PTS (GLCpts)
   D-Glucose [periplasm] + Phosphoenolpyruvate [cytoplasm] => D-Glucose 6-phosphate [cytoplasm] + Pyruvate [cytoplasm]

20. Butyrate Transport (BUTYt)
   buty [cytoplasm] <=> buty [periplasm]

21. Butyrate transport via diffusion (Extracellular) (BUTYtp)
   buty [periplasm] <=> buty [extracellular space] + H+ [extracellular space]

22. Propionate Periplasm Transport (PROPt)
   prop [cytoplasm] <=> prop [periplasm]

23. Propionate Extracellular Transport (PROPte)
   prop [periplasm] <=> H+ [extracellular space] + prop [extracellular space]

24. IAA Periplasm Transport (IAAt)
   iaa [cytoplasm] <=> iaa [periplasm]

25. IAA Extracellular Trnasport (IAAte)
   iaa [periplasm] <=> H+ [extracellular space] + iaa [extracellular space]

26. Formate transport via diffusion (Extracellular) (FORtp)
   Formate [periplasm] <=> Formate [extracellular space] + H+ [extracellular space]

27. Formate transport via diffusion (FORti)
   Formate [cytoplasm] => Formate [periplasm]

28. Formate transport in via proton symport (FORt2)
   Formate [periplasm] => Formate [cytoplasm]